One subsystem of AGORA2 Staphylococcus aureus subsp aureus 21193, a genome-scale metabolic model of Staphylococcus aureus subsp aureus 21193, version 2.01: 25 reactions and 27 genes.

- 5-Deoxyadenosine + Water => 5-deoxyribose + Adenine in the cytosol. 5-deoxyadenosine nuclosidase, no gene assigned.
- N(2)-acetyl-L-ornithine + 2-Oxoglutarate <=> 2-acetamido-5-oxopentanoate + L-glutamate in the cytosol. acetylornithine transaminase (EC 2.6.1.11), encoded by 904726.3.846_7.peg.
- N(2)-acetyl-L-ornithine + L-glutamate <=> N-acetyl-L-glutamate(2-) + Ornithine in the cytosol. ornithine transacetylase (EC 2.3.1.35), encoded by 904726.3.1165_17.peg.
- N-acetyl-L-glutamate(2-) + ATP => N-acetyl-L-gamma-glutamyl phosphate(3-) + ADP in the cytosol. acetylglutamate kinase (EC 2.7.2.8), encoded by 904726.3.847_19_1.peg.
- Ornithine => Ammonium + L-proline in the cytosol. ornithine cyclodeaminase (EC 4.3.1.12), encoded by 904726.3.916.peg.
- Nicotinamide adenine dinucleotide phosphate + L-proline <=> 1-Pyrroline-5-carboxylate + 2 proton + Nicotinamide adenine dinucleotide phosphate - reduced in the cytosol. L-ProlineNADP+ 5-oxidoreductase (EC 1.5.1.2), encoded by SA21193_RS10715.
- Nicotinamide adenine dinucleotide + L-proline => 1-Pyrroline-5-carboxylate + 2 proton + Nicotinamide adenine dinucleotide - reduced in the cytosol. L-ProlineNAD+ 5-Oxidoreductase (EC 1.5.1.2, 1.5.99.8), encoded by SA21193_RS10715.
- Flavin adenine dinucleotide oxidized + L-proline => 1-Pyrroline-5-carboxylate + Flavin adenine dinucleotide reduced + proton in the cytosol. Proline Dehydrogenase (EC 1.5.-.-, 1.5.99.8), encoded by SA21193_RS06140.
- 2-Oxoglutarate + Ornithine => L-Glutamate 5-semialdehyde + L-glutamate in the cytosol. ornithine transaminase (EC 2.6.1.13), encoded by SA21193_RS08050.
- S-Adenosyl-L-methionine + proton => S-Adenosylmethioninamine + Carbon dioxide in the cytosol. Adenosylmethionine Decarboxylase (EC 4.1.1.50), no gene assigned.
- Allophanate + Water + 3 proton => 2 Carbon dioxide + 2 Ammonium in the cytosol. allophanate hydrolase (EC 3.5.1.54), encoded by (SA21193_RS14410 or SA21193_RS05345) and (SA21193_RS14405 or SA21193_RS05340).
- 4-Guanidinobutanamide + Water => 4-Guanidinobutanoate + Ammonium in the cytosol. amidase (EC 3.5.1.4), encoded by SA21193_RS09585.
- Water + 2-Phenylacetamide => Ammonium + phenylacetate in the cytosol. amidase (EC 3.5.1.4), encoded by SA21193_RS09585.
- Acetamide + Water => Acetate + Ammonium in the cytosol. amidase (EC 3.5.1.4), encoded by SA21193_RS09585.
- Acrylamide + Water => acrylate + Ammonium in the cytosol. amidase (EC 3.5.1.4), encoded by SA21193_RS09585.
- L-arginine + Water => L-citrulline + Ammonium in the cytosol. Arginine deiminase (EC 3.5.3.6), encoded by SA21193_RS09070.
- L-arginine + proton => agmatinium(2+) + Carbon dioxide in the cytosol. arginine decarboxylase (EC 4.1.1.19), encoded by SA21193_RS10635.
- agmatinium(2+) + Water => Putrescine + Urea in the cytosol. agmatinase (EC 3.5.3.11), no gene assigned.
- Water + 2 proton + Urea => Carbon dioxide + 2 Ammonium in the cytosol. urease (EC 3.5.1.5), encoded by (SA21193_RS12170 and SA21193_RS12160 and SA21193_RS12165) or (SA21193_RS12180 and SA21193_RS12175 and SA21193_RS12185 and SA21193_RS12190).
- ATP + Carbon dioxide + Ammonium <=> ADP + Carbamoyl phosphate + 2 proton in the cytosol. Carbamate kinase (EC 2.7.2.2), encoded by SA21193_RS16740 or SA21193_RS09085.
- 2-Oxoglutarate + erythro-4-hydroxy-L-glutamate(1-) => 4-hydroxy-2-oxoglutarate(2-) + L-glutamate in the cytosol. L-Erythro-4-Hydroxyglutamate:2-Oxoglutarate Aminotransferase (EC 2.6.1.1), encoded by SA21193_RS09660 or SA21193_RS08440.
- 5-Methylthioadenosine + Water => 5-Methylthio-D-ribose + Adenine in the cytosol. methylthioadenosine nucleosidase (EC 3.2.2.16), encoded by SA21193_RS05300 and SA21193_RS05300.
- L-arginine + proton + Nicotinamide adenine dinucleotide phosphate - reduced + O2 => Water + Nicotinamide adenine dinucleotide phosphate + N-(omega)-Hydroxyarginine in the cytosol. Nitric Oxide Synthase (Intermediate Forming) (EC 1.14.13.39), encoded by SA21193_RS09780.
- Nicotinamide adenine dinucleotide phosphate - reduced + 2 N-(omega)-Hydroxyarginine + 2 O2 => 2 L-citrulline + 2 Water + proton + Nicotinamide adenine dinucleotide phosphate + 2 Nitric oxide in the cytosol. N-(omega)-Hydroxyarginine,NADPH:oxygen oxidoreductase (nitric-oxide-forming) (EC 1.14.13.165), encoded by SA21193_RS09780.
- trans-4-hydroxy-L-proline + Flavin adenine dinucleotide oxidized <=> L-1-Pyrroline-3-hydroxy-5-carboxylate + Flavin adenine dinucleotide reduced + proton in the cytosol. Proline dehydrogenase (trans-4-Hydroxy-L-proline) (EC 1.5.99.8), encoded by SA21193_RS06140.

Genes: 904726.3.847_19_1.peg, 904726.3.846_7.peg, SA21193_RS14410, SA21193_RS05345, SA21193_RS14405, SA21193_RS05340, SA21193_RS09585, SA21193_RS09070, SA21193_RS10635, SA21193_RS16740, SA21193_RS09085, SA21193_RS09660, SA21193_RS08440, SA21193_RS05300, SA21193_RS09780, 904726.3.916.peg, SA21193_RS08050, 904726.3.1165_17.peg, SA21193_RS10715, SA21193_RS06140, SA21193_RS12170, SA21193_RS12160, SA21193_RS12165, SA21193_RS12180, SA21193_RS12175, SA21193_RS12185, SA21193_RS12190

Subsystem: Arginine and proline metabolism